1328.24 (emmamglass/Bacterial_Pathogens_GENRE_Database), a genome-scale metabolic model of Streptococcus anginosus: subsystems with one or two reactions
The model file names no subsystems; reactions are grouped by the subsystem or pathway that their identifiers have in BiGG, VMH, KEGG or MetaCyc, so a group may be only a fragment of its pathway.
Identifiers like fbe:FF125_09250 are KEGG genes, often of other species, which seem to stand in for this genome's matching genes.

- GM2 + H2O <=> N-Acetyl-beta-D-galactosamine + GM3 in the cytosol. N-Acetyl-D-galactosaminyl-(N-acetylneuraminyl)-D-galactosyl-D- glucosylceramide N-acetylhexosaminohydrolase (EC 3.2.1.52), encoded by fbe:FF125_09250.
Subsystem: Glycosphingolipid biosynthesis - ganglio series

- H2O + Trehalose 6-phosphate <=> beta-D-Glucose + beta-D-Glucose 6-phosphate in the cytosol. R06113 (EC 3.2.1.122, 3.2.1.93), encoded by sans:DK43_07900.
Subsystem: trehalose degradation I (low osmolarity)

- Acetyl-CoA + Serotonin => N-Acetylserotonin + CoA + H+ in the cytosol. Acetyl-CoA:aralkylamine N-acetyltransferase (EC 2.3.1.87), encoded by bgj:AWC36_13950.
- Indole-3-acetamide + H2O => Indoleacetate + NH3 in the cytosol. Indole Acetamide Hydrolase (EC 3.5.1.4), encoded by vei:Veis_0353 or lagg:B0E33_10030 or fbt:D770_25305.
Subsystem: Tryptophan metabolism

- 2-Hydroxy-5-methyl-cis,cis-muconate <=> 2-Oxo-5-methyl-cis-muconate in the cytosol. 2-Hydroxy-5-Methyl-Cis,Cis-Muconate 2-Oxo-5-Methyl-Cis-Muconate Isomerase (EC 5.3.2.-), encoded by sans:DK43_05625.
Subsystem: Xylene degradation

- (R)-Lipoic acid + ATP => PPi + Lipoyl-AMP in the cytosol. ATP:lipoate adenylyltransferase (EC 2.7.7.63), encoded by sans:DK43_05540.
- Lipoyl-AMP + Apoprotein <=> Protein N6-(lipoyl)lysine + AMP + 2 H+ in the cytosol. rxn07585 (EC 2.7.7.63), encoded by sans:DK43_05540.
Subsystem: Lipoic acid metabolism

- BIOT + ATP => Biotinyl-5-AMP + PPi in the cytosol. Biotin:CoA ligase (AMP-forming) (EC 6.2.1.11, 6.3.4.10, 6.3.4.11), encoded by sans:DK43_04980 or wci:WS105_0555.
- Apo-[carboxylase] + Biotinyl-5-AMP <=> AMP + 2 H+ + Holo-[carboxylase] in the cytosol. Biotinyl-5'-AMP:apo-[carboxylase] ligase (AMP-forming) (EC 6.3.4.10, 6.3.4.11, 6.3.4.15), encoded by sans:DK43_04980 or wci:WS105_0555.
Subsystem: Biotin metabolism

- NAD + CoA + Pyruvate <=> NADH + CO2 + Acetyl-CoA in the cytosol. Pyruvate Dehydrogenase (EC 1.2.1.-, 1.2.1.M10, 1.2.4.1), encoded by sans:DK43_05535 or sans:DK43_05520 or sans:DK43_05525 or sans:DK43_05530.
Subsystem: pyruvate fermentation to acetate and lactate I

- NAD + CoA + 2-Oxoglutarate <=> Succinyl-CoA + NADH + CO2 in the cytosol. 2-Oxoglutarate dehydrogenase complex (EC 1.2.1.M9, 1.2.4.2, 1.8.1.4), encoded by sans:DK43_05535.
Subsystem: superpathway of cytosolic glycolysis (plants), pyruvate dehydrogenase and TCA cycle

- Demethylphosphinothricin + Acetyl-CoA <=> N-Adpt + CoA + H+ in the cytosol. acetyl-CoA:demethylphosphinothricin N-acetyltransferase (EC 2.3.1.-, 2.3.1.183), encoded by sxi:SXIM_43020.
- Ciliatine + Pyruvate <=> Phosphonoacetaldehyde + L-Alanine in the cytosol. (2-Aminoethyl)phosphonate:pyruvate aminotransferase (EC 2.6.1.37), encoded by bmeg:BG04_3080.
Subsystem: Phosphonate and phosphinate metabolism

- L-Ascorbate + Protein N-pros-phosphohistidine <=> L-Ascorbate 6-phosphate + Protein histidine in the cytosol. rxn07486 (EC 2.7.1.69), encoded by sans:DK43_09075 or sans:DK43_09070 or bcir:C2I06_15950 or sans:DK43_09065.
- H2O + L-Ascorbate 6-phosphate <=> 3-keto-L-gulonate-6-phosphate in the cytosol. L-ascorbate 6-phosphate lactonase (EC 3.1.1.-), encoded by sans:DK43_09040.
Subsystem: Ascorbate and aldarate metabolism

- N-Cyclohexylformamide + H+ <=> Cyclohexyl isocyanide + H2O in the cytosol. N-cyclohexylformamide hydro-lyase (EC 4.2.1.103), encoded by sig:N596_05725.
- 2-Oxepanone + H2O => 6-Hydroxyhexanoate + H+ in the cytosol. epsilon-Caprolactone lactonohydrolase (EC 3.1.1.-, 3.1.1.17), encoded by sans:DK43_02045.
Subsystem: Caprolactam degradation

- H2O + (R)-Prunasin <=> Mandelonitrile + ALPHA-D-GLUCOSE in the cytosol. (R)-Prunasin beta-D-glucohydrolase (EC 3.2.1.118), encoded by noa:BKM31_32915.
- (R)-Prunasin + ALPHA-D-GLUCOSE <=> (R)-Amygdalin + H2O in the cytosol. amygdalin beta-glucosidase (EC 3.2.1.117), encoded by noa:BKM31_32915.
Subsystem: Cyanoamino acid metabolism

- beta-D-Glucosyl-2-coumarinate + H2O <=> 2-Coumarinate + beta-D-Glucose in the cytosol. Beta-D-Glucosyl-2-Coumarinate Glucohydrolase (EC 3.2.1.21), encoded by noa:BKM31_32915.
- 5-Hydroxyferuloyl-CoA + S-Adenosyl-L-methionine <=> Sinapoyl-CoA + S-Adenosyl-homocysteine + H+ in the cytosol. S-Adenosyl-L-Methionine:Caffeoyl-Coa 3-O-Methyltransferase (EC 2.1.1.104), encoded by sgn:SGRA_1551.
Subsystem: Phenylpropanoid biosynthesis

- Glycerone + Phosphoenolpyruvate => Pyruvate + Glycerone-phosphate in the cytosol. Phosphoenolpyruvate:glycerone phosphotransferase (EC 2.7.1.121), encoded by smx:SM11_pD1305 or cai:Caci_1098 or sang:SAIN_0062 or spei:EHW89_00330 or sans:DK43_09805.
Subsystem: glycerol degradation V

- Acrylamide + H2O => Acrylate + NH3 in the cytosol. Acrylamidase (EC 3.5.1.4), encoded by vei:Veis_0353 or lagg:B0E33_10030 or fbt:D770_25305.
Subsystem: Styrene degradation

- Penam + H2O <=> Penicilloic acid + H+ in the cytosol. Penicillin hydrolase (EC 3.5.2.6), encoded by sans:DK43_00045 or sgo:SGO_1598.
Subsystem: Penicillin and cephalosporin biosynthesis

- ATP + Acetate <=> Acetylphosphate + ADP in the cytosol. Acetate Kinase (Ec:2.7.2.1) (EC 2.7.2.15), encoded by achr:C2U31_11105 or sans:DK43_09095.
- Phosphate + Acetyl-CoA <=> CoA + Acetylphosphate in the cytosol. Acetyl-Coa:Phosphate Acetyltransferase (EC 2.3.1.8), encoded by sang:SAIN_1103.
Subsystem: Taurine and hypotaurine metabolism

- Molybdate + 5'-O-{[({[(5aR,8R,9aR)-2-amino-4-oxo-6-sulfanyl-7-sulfido-3,5,5a,8,9a,10-hexahydro-4H-pyrano[3,2-g]pteridin-8-yl]methoxy}phosphinato)oxy]phosphinato}adenosine + H+ <=> Mo-molybdopterin + H2O + AMP in the cytosol. Adenylyl-Molybdopterin:Molybdate Molybdate Transferase (Amp-Forming) (EC 2.10.1.1), encoded by aai:AARI_04680 or iva:Isova_2221.
Subsystem: molybdenum cofactor biosynthesis

- UDP-2,3-bis(3-hydroxytetradecanoyl)glucosamine + Lipid X <=> Lipid A disaccharide + UDP in the cytosol. Udp-2,3-Bis(3-Hydroxytetradecanoyl)Glucosamine:2,3-Bis-(3-Hydroxytetradecanoyl)-Alpha-D-Glucosaminyl-1-Phosphate 2,3-Bis(3-Hydroxytetradecanoyl)-Glucosaminyltransferase (EC 2.4.1.182), encoded by bacc:BRDCF_p905.
- KDO + CTP => CMP-KDO + PPi + H+ in the cytosol. CTP:3-deoxy-D-manno-octulosonate cytidylyltransferase (EC 2.7.7.38), encoded by lyj:FKV23_08795.
Subsystem: Lipopolysaccharide biosynthesis

- O2 + Hexanoyl-CoA => H2O2 + (2E)-Hexenoyl-CoA in the cytosol. Acyl-Coa Oxidase (EC 1.3.3.6), encoded by jpo:G7058_07200.
Subsystem: fatty acid beta-oxidation II (peroxisome)

- 3-Ketolactose + H2O <=> 3-Keto-beta-D-galactose + beta-D-Glucose in the cytosol. 3-Ketolactose Hydrolase (EC 3.2.1.23), encoded by fpal:HYN49_04050.
Subsystem: lactose degradation II

- GDP-mannose + Dolichyl phosphate + H+ <=> Dolichyl phosphate D-mannose + GDP in the cytosol. GDPmannose:dolichyl-phosphate O-beta-D-mannosyltransferase (EC 2.4.1.83), encoded by mag:amb1082 or cte:CT2018 or fnu:FN1094.
Subsystem: N-Glycan biosynthesis

- Androstenedione + A <=> 1,4-Androstadiene-3,17-dione + AH2 in the cytosol. androstenedione:acceptor Delta1-oxidoreductase (EC 1.3.99.4), encoded by psim:KR76_01140.
Subsystem: Steroid degradation

- Aminofructose 6-phosphate + ribose-5-phosphate <=> Iminoerythrose 4-phosphate + Sedoheptulose7-phosphate in the cytosol. 1-deoxy-1-imino-D-erythrose 4-phosphate synthase (EC 2.2.1.1), encoded by apv:Apar_0129 or sans:DK43_09035.
Subsystem: Biosynthesis of ansamycins

- D-fructose-6-phosphate + Glyceraldehyde3-phosphate <=> D-Xylulose5-phosphate + D-Erythrose4-phosphate in the cytosol. Transketolase, Putative (EC 2.2.1.1), encoded by apv:Apar_0129 or sans:DK43_09035.
- Glycerone-phosphate + D-Erythrose4-phosphate <=> Sedoheptulose 1,7-bisphosphate in the cytosol. Sedoheptulose 1,7-Bisphosphate D-Glyceraldehyde-3-Phosphate-Lyase (EC 4.1.2.-, 4.1.2.13), encoded by sang:SAIN_0315.
Subsystem: Carbon fixation in photosynthetic organisms

- Acetoacetate + Butyryl-CoA <=> Acetoacetyl-CoA + Butyrate in the cytosol. Butanoyl-CoA:acetoacetate CoA-transferase (EC 2.8.3.9), encoded by sans:DK43_05445 or sang:SAIN_0967.
- Glutaryl-CoA + A <=> CO2 + Crotonyl-CoA + AH2 in the cytosol. Glutaryl-CoA:(acceptor) 2,3-oxidoreductase (decarboxylating) (EC 1.3.99.7), encoded by sang:SAIN_0971.
Subsystem: Lysine degradation

- O-Acetyl-L-serine + Selenide <=> Selenocysteine + Acetate in the cytosol. O3-Acetyl-L-serine acetate-lyase (adding hydrogen sulfide) (EC 2.5.1.47), encoded by sans:DK43_08085.
Subsystem: superpathway of seleno-compound metabolism

- 3-Hydroxypropanoyl-CoA <=> Acrylyl-CoA + H2O in the cytosol. 3-Hydroxypropionyl-CoA hydro-lyase (EC 4.2.1.116, 4.2.1.17), encoded by dex:HWD60_13890.
Subsystem: beta-Alanine metabolism

- 3-Hydroxybutanoyl-CoA <=> H2O + Crotonyl-CoA in the cytosol. Atech2 (EC 4.2.1.119, 4.2.1.17, 4.2.1.55), encoded by dex:HWD60_13890.
Subsystem: unsaturated, even numbered fatty acid beta-oxidation

- 3-Oxostearoyl-CoA + NADPH + H+ <=> 3-Hydroxystearoyl-CoA + NADP in the cytosol. rxn07573 (EC 1.1.1.-), encoded by sans:DK43_07550 or sans:DK43_08730 or sans:DK43_05585.
Subsystem: Biosynthesis of unsaturated fatty acids

- 15(S)-HPETE + 2 GSH => 15(S)-HETE + H2O + Oxidized glutathione in the cytosol. Glutathione: 15-HPETE oxidoreductase (EC 1.11.1.9), encoded by hyz:AXW84_14840.
- 5(S)-HPETE + 2 GSH => 5-HETE + H2O + Oxidized glutathione in the cytosol. Glutathione: 5-HPETE oxidoreductase (EC 1.11.1.9), encoded by hyz:AXW84_14840.
Subsystem: Arachidonic acid metabolism

- cis-3-Chloro-2-propene-1-ol + NAD <=> cis-3-Chloroallyl aldehyde + NADH + H+ in the cytosol. cis-3-Chloro-2-propene-1-ol:NAD+ oxidoreductase (EC 1.1.1.1), encoded by sans:DK43_09690 or srat:FY406_08510 or sans:DK43_09700.
Subsystem: Chloroalkane and chloroalkene degradation

- (2-Naphthyl)methanol + NAD <=> 2-Naphthaldehyde + NADH + H+ in the cytosol. Alcohol:Nad+ Oxidoreductase (EC 1.1.1.1), encoded by sans:DK43_09690 or srat:FY406_08510 or sans:DK43_09700.
- 1-Naphthalenemethanol + NAD <=> 1-Naphthaldehyde + NADH + H+ in the cytosol. 1-Hydroxymethylnaphthalene:Nad+ Oxidoreductase (EC 1.1.1.1), encoded by sans:DK43_09690 or srat:FY406_08510 or sans:DK43_09700.
Subsystem: Naphthalene degradation

- 3,4-Dihydroxymandelaldehyde + NADH + H+ <=> 3,4-Dihydroxyphenylethyleneglycol + NAD in the cytosol. 3,4-Dihydroxyphenylglycolaldehyde Reductase (EC 1.1.1.1), encoded by sans:DK43_09690 or srat:FY406_08510 or sans:DK43_09700.
Subsystem: Tyrosine metabolism

- 3-Hydroxybutanoyl-CoA + NADP <=> NADPH + H+ + Acetoacetyl-CoA in the cytosol. (S)-3-Hydroxybutanoyl-CoA:NADP+ oxidoreductase (EC 1.1.1.157, 1.1.1.36), encoded by sans:DK43_05425.
Subsystem: acetyl-CoA fermentation to butanoate II

- L-histidinol-phosphate + H2O => L-Histidinol + Phosphate in the cytosol. HISTIDPHOS-RXN (EC 3.1.3.15), encoded by sans:DK43_05275.
- H+ + L-Histidine => Histamine + CO2 in the cytosol. L-Histidine Carboxy-Lyase (Histamine-Forming) (EC 4.1.1.22, 4.1.1.28), no gene assigned.
Subsystem: Histidine metabolism

- NAD + FMNH2 <=> NADH + FMN + H+ in the cytosol. FMNH2:NAD+ oxidoreductase (EC 1.5.1.-, 1.5.1.29, 1.5.1.39), encoded by lpw:LpgJCM5343_16820 or esg:EsVE80_23160 or lpw:LpgJCM5343_16810.
- NADPH + FMN + H+ <=> NADP + FMNH2 in the cytosol. FMN reductase (EC 1.5.1.-, 1.5.1.29, 1.5.1.38), encoded by esg:EsVE80_23160.
Subsystem: Butirosin and neomycin biosynthesis

- H2O + H+ + 5-Methylthioadenosine <=> 5'-Deoxy-5'-methylthioinosine + NH3 in the cytosol. S-Methyl-5'-Thioadenosine Amidohydrolase (EC 3.5.4.31), encoded by sans:DK43_01495.
Subsystem: S-methyl-5'-thioadenosine degradation III

- UDP-N-acetylglucosamine + Undecaprenylphosphate <=> Undecaprenyl diphospho N-acetyl-glucosamine + UMP in the cytosol. Udp-N-Acetyl-D-Glucosamine:Undecaprenyl-Phosphate N-Acetyl-D-Glucosamine Phosphotransferase (EC 2.7.8.33), encoded by sans:DK43_08350.
Subsystem: enterobacterial common antigen biosynthesis

- Estrone 3-sulfate + H2O => Estrone + Sulfate + H+ in the cytosol. Estrone 3-sulfate sulfohydrolase (EC 3.1.6.1, 3.1.6.2), encoded by vir:X953_15095.
Subsystem: Steroid hormone biosynthesis

- tRNA + DMAPP <=> tRNA containing 6-isopentenyladenosine + PPi in the cytosol. delta2-isopentenyl-diphosphate:tRNA isopentenyltransferase (EC 2.5.1.75), encoded by sans:DK43_04345.
Subsystem: Zeatin biosynthesis

- H2O + Acetyl-CoA + Acetoacetyl-CoA => CoA + H+ + HMG-CoA in the cytosol. Hydroxymethylglutaryl Coa Synthase, Mitochondrial (EC 2.3.3.10, 4.1.3.5), encoded by sans:DK43_09275.
- (R)-3-Hydroxybutanoate + NAD <=> NADH + H+ + Acetoacetate in the cytosol. 3-Hydroxybutyrate Dehydrogenase (EC 1.1.1.30), no gene assigned.
Subsystem: Synthesis and degradation of ketone bodies

- NAD + Succinate <=> NADH + H+ + Fumarate in the cytosol. Nadh-Dependent Fumarate Reductase (EC 1.3.1.6), encoded by aae:aq_835.
Subsystem: Carbon fixation pathways in prokaryotes

- Tetracenomycin B2 => Tetracenomycin B3 in the cytosol. rxn04545, encoded by sgu:SGLAU_26330.
- Tetracenomycin A2 => Tetracenomycin E in the cytosol. S-Adenosyl-L-Methionine:Tetracenomycin-E O-Methyltransferase (EC 2.1.1.-), encoded by sgu:SGLAU_26330.
Subsystem: Biosynthesis of type II polyketide products

- ATP + 2-Phospho-D-glycerate <=> DPG + ADP + H+ in the cytosol. 2-phosphoglycerate kinase (EC 2.7.2.-), encoded by cgw:UR58_C0001G0492.
Subsystem: cyclic 2,3-bisphosphoglycerate biosynthesis

- FMN + (S)-4-Hydroxymandelate <=> FMNH2 + 4-Hydroxybenzoylformate in the cytosol. rxn04482, encoded by noe:CLI64_13360.
Subsystem: Biosynthesis of vancomycin group antibiotics

- Undecaprenyl diphospho N-acetyl-glucosamine + UDP-N-acetyl-D-mannosamine <=> N-Acetyl-beta-D-mannosaminyl-1,4-N-acetyl-D- glucosaminyldiphosphoundecaprenol + UDP in the cytosol. Udp-N-Acetyl-D-Mannosamine:N-Acetyl-Beta-D-Glucosaminyldiphosphoundecaprenol Beta-1,4-N-Acetylmannosaminyltransferase (EC 2.4.1.187), no gene assigned.
Subsystem: poly(ribitol phosphate) wall teichoic acid biosynthesis I (B. subtilis)

- CDP-DAG + Choline <=> CMP + H+ in the cytosol. rxn40612_c (EC 2.7.8.24), no gene assigned.
- Choline + CDP-DAG <=> CMP + H+ + Lecithin in the cytosol. Phosphatidylcholine Synthase (EC 2.7.8.24), no gene assigned.
Subsystem: phosphatidylcholine biosynthesis VI

- L-Cysteine <=> H2S + (2R)-2-azaniumyl-4-{[(2R)-2-azaniumyl-2-carboxylatoethyl]sulfanyl}butanoate in the cytosol. rxn45238_c, no gene assigned.
Subsystem: hydrogen sulfide biosynthesis II (mammalian)

- L-alanine-D-glutamate <=> L-alanine-L-glutamate in the cytosol. L-alanyl-gamma-glutamate epimerase (EC 5.1.1.-, 5.1.1.20), no gene assigned.
- H2O + L-alanine-L-glutamate <=> L-Glutamate + L-Alanine in the cytosol. L-alanyl-gamma-L-glutamate peptidase (EC 3.4.13.18), no gene assigned.
Subsystem: muropeptide degradation

- 2 [N-acetylglucosamine-N-acetylmuramoyl-L-alanyl-D-glutamyl-L-lysyl-(Gly5)-D-alanyl-D-alanine]2 diphospho-undecaprenyl + 3 H2O => N-acetylglucosamine--N-acetylmuramoyl-(tetrapeptide) diphospho-undecaprenol dimer with D,D cross-link (S. aureus) + 4 D-Alanine + Bactoprenyl diphosphate in the cytosol. RXN-11065 (EC 3.4.16.4), no gene assigned.
- 2 [N-acetylglucosamine-N-acetylmuramoyl-L-alanyl-D-glutamyl-L-lysyl-(Gly5)-D-alanyl-D-alanine]2 diphospho-undecaprenyl <=> D-Alanine + N-acetylglucosamine--N-acetylmuramoyl-(tetrapeptide) diphospho-undecaprenol dimer with D,D cross-link (S. aureus) in the cytosol. rxn44448_c, no gene assigned.
Subsystem: peptidoglycan biosynthesis II (staphylococci)

- H2O + 2 H+ + Citrulline <=> CO2 + NH3 + Ornithine in the cytosol. L-Citrulline N5-carbamoyldihydrolase (EC 3.5.1.20), no gene assigned.
Subsystem: L-proline biosynthesis II (from arginine)

- ADP + H+ => ATP + PAN in the cytosol. type III pantothenate kinase (EC 2.7.1.33), no gene assigned.
Subsystem: superpathway of coenzyme A biosynthesis III (mammals)

- L-Aspartate <=> NH3 + Fumarate in the cytosol. L-Aspartase (EC 3.5.1.38, 4.3.1.1), no gene assigned.
Subsystem: superpathway of L-aspartate and L-asparagine biosynthesis

- H2O + NAD + CoA + 3-Oxo-2-methylpropanoate <=> NADH + H+ + Propionyl-CoA + H2CO3 in the cytosol. 2-methyl-3-oxopropanoate:NAD+ 3-oxidoreductase (CoA-propanoylating) (EC 1.2.1.27), no gene assigned.
Subsystem: 2,4-dinitrotoluene degradation

- 11 NADPH + S-Adenosyl-L-methionine + Acetyl-CoA + 18 H+ + 8 Malonyl-CoA => 6 H2O + 11 NADP + 9 CoA + 8 CO2 + S-Adenosyl-homocysteine + Dihydromonacolin L in the cytosol. Acyl-Coa:Malonyl-Coa C-Acyltransferase (Decarboxylating, Oxoacyl- And Enoyl-Reducing, Thioester-Hydrolysing) (EC 2.3.1.161), no gene assigned.
Subsystem: lovastatin biosynthesis

- 16 Oxidized-ferredoxins + (2S)-2,3-bis{[(3R,7R,11R)-3,7,11,15-tetramethylhexadecyl]oxy}propyl phosphate <=> 16 H+ + 2,3-Bis-O-(geranylgeranyl)glycerol 1-phosphate + 16 Reduced-ferredoxins in the cytosol. rxn45744_c, no gene assigned.
Subsystem: archaetidylserine and archaetidylethanolamine biosynthesis

- 6 Reduced-flavodoxins + H2O + ATP + 7 H+ + N2 <=> 6 Oxidized-flavodoxins + ADP + Phosphate + 2 NH3 in the cytosol. Reduced Flavodoxin:Dinitrogen Oxidoreductase (Atp-Hydrolysing) (EC 1.19.6.1), no gene assigned.
Subsystem: nitrogen fixation II (flavodoxin)

- NAD + 2 H2 + 2 Oxidized-ferredoxins <=> NADH + 3 H+ + 2 Reduced-ferredoxins in the cytosol. bifurcating [FeFe] hydrogenase (EC 1.12.1.4), no gene assigned.
Subsystem: hydrogen production I

- 2 NO <=> O2 + N2 in the cytosol. R09996, no gene assigned.
Subsystem: nitrite-dependent anaerobic methane oxidation